Psychrobacter_cryohalolentis_S28_bc23__testmultiplegenomes.RAST.fbamodel (TheMEMOLab/SalmonMicrobialGenomeAtlas_SMGA): Streptomycin biosynthesis
Organism: Psychrobacter cryohalolentis
5 reactions and 3 genes.
The model file names no subsystems; reactions are grouped by the subsystem or pathway that their identifiers have in BiGG, VMH, KEGG or MetaCyc, so a group may be only a fragment of its pathway.

- Glucose-1-phosphate + TTP -> PPi + dTDPglucose in the cytosol_0. dTTP:alpha-D-glucose-1-phosphate thymidylyltransferase (EC 2.7.7.24), encoded by Psychrobacter_cryohalolentis_S28_bc23__testmultiplegenomes.RAST.CDS.687.
- dTDPglucose -> H2O + dTDP-4-oxo-6-deoxy-D-glucose in the cytosol_0. dTDPglucose 4,6-hydro-lyase (EC 4.2.1.46), encoded by Psychrobacter_cryohalolentis_S28_bc23__testmultiplegenomes.RAST.CDS.686.
- dTDP-4-oxo-6-deoxy-D-glucose -> dTDP-4-oxo-L-rhamnose in the cytosol_0. dTDP-4-dehydro-6-deoxy-D-glucose 3,5-epimerase (EC 5.1.3.13), encoded by unknown gene.
- dTDP-4-oxo-L-rhamnose + H+ + NADPH -> NADP + dTDP-rhamnose in the cytosol_0. dTDP-6-deoxy-L-mannose:NADP+ 4-oxidoreductase (EC 1.1.1.133), encoded by unknown gene.
- H2O + Inositol 3-phosphate -> Phosphate + L-Inositol in the cytosol_0. 1D myo Inositol 3 phosphate phosphohydrolase (EC 3.1.3.25), encoded by Psychrobacter_cryohalolentis_S28_bc23__testmultiplegenomes.RAST.CDS.269.

Genes: Psychrobacter_cryohalolentis_S28_bc23__testmultiplegenomes.RAST.CDS.686, Psychrobacter_cryohalolentis_S28_bc23__testmultiplegenomes.RAST.CDS.687, Psychrobacter_cryohalolentis_S28_bc23__testmultiplegenomes.RAST.CDS.269